Propanoate metabolism - Acidipropionibacterium acidipropionici CGMCC 1.2230
KEGG pathway aaci00640
Organism: Acidipropionibacterium acidipropionici CGMCC 1.2230 (Prokaryotes > Bacteria > Actinomycetota > Acidipropionibacterium)
Projected from a reference pathway through KEGG orthologs, so not all of it need apply to this organism.
Class: Metabolism > Carbohydrate metabolism

Propanoyl-CoA metabolism, propanoyl-CoA => succinyl-CoA (module M00741, partly present)
1. Propanoyl-CoA => (S)-Methylmalonyl-CoA. ATP + Propanoyl-CoA + HCO3- <=> ADP + Orthophosphate + (S)-Methylmalonyl-CoA (R01859, EC 6.4.1.3). Catalysed by acetyl-CoA/propionyl-CoA/long-chain acyl-CoA carboxylase, biotin carboxylase, biotin carboxyl carrier protein: ASQ49_09865; propionyl-CoA/long-chain acyl-CoA carboxylase carboxyl transferase subunit: ASQ49_09910.
2. (S)-Methylmalonyl-CoA <=> (R)-Methylmalonyl-CoA. (R)-Methylmalonyl-CoA <=> (S)-Methylmalonyl-CoA (R02765, EC 5.1.99.1). Catalysed by methylmalonyl-CoA/ethylmalonyl-CoA epimerase: ASQ49_12265.
3. (R)-Methylmalonyl-CoA <=> Succinyl-CoA (R00833, EC 5.4.99.2). Catalysed by methylmalonyl-CoA mutase: ASQ49_15585, ASQ49_15590.

Further reactions
  3-Oxopropanoate => Acetyl-CoA. 3-Oxopropanoate + CoA + NAD+ <=> Acetyl-CoA + CO2 + NADH + H+ (R00705, EC 1.2.1.18, 1.2.1.27). Catalysed by malonate-semialdehyde dehydrogenase (acetylating) / methylmalonate-semialdehyde dehydrogenase: ASQ49_04420, ASQ49_05165.
  3-Oxopropanoate => Acetyl-CoA. 3-Oxopropanoate + CoA + NADP+ <=> Acetyl-CoA + CO2 + NADPH + H+ (R00706, EC 1.2.1.18). Catalysed by malonate-semialdehyde dehydrogenase (acetylating) / methylmalonate-semialdehyde dehydrogenase: ASQ49_04420, ASQ49_05165.
  (Z)-But-2-ene-1,2,3-tricarboxylate <=> (2S,3R)-3-Hydroxybutane-1,2,3-tricarboxylate. (2S,3R)-3-Hydroxybutane-1,2,3-tricarboxylate <=> (Z)-But-2-ene-1,2,3-tricarboxylate + H2O (R04425, EC 4.2.1.99). Catalysed by aconitate hydratase A / 2-methylisocitrate dehydratase: acnA (ASQ49_13365).
  Thiamin diphosphate + 2-Oxobutanoate => 2-(alpha-Hydroxypropyl)thiamine diphosphate. 2-Oxobutanoate + Thiamin diphosphate <=> 2-(alpha-Hydroxypropyl)thiamine diphosphate + CO2 (R10996, EC 1.2.4.4). Catalysed by 2-oxoisovalerate dehydrogenase E1 component subunit alpha: ASQ49_06625; 2-oxoisovalerate dehydrogenase E1 component subunit beta: ASQ49_06630.
  2-(alpha-Hydroxypropyl)thiamine diphosphate + Enzyme N6-(lipoyl)lysine <=> Enzyme N6-(S-propyldihydrolipoyl)lysine + Thiamin diphosphate (R10997, EC 1.2.4.4). Catalysed by 2-oxoisovalerate dehydrogenase E1 component subunit alpha: ASQ49_06625; 2-oxoisovalerate dehydrogenase E1 component subunit beta: ASQ49_06630.
  Enzyme N6-(S-propyldihydrolipoyl)lysine => Enzyme N6-(dihydrolipoyl)lysine + Propanoyl-CoA. Propanoyl-CoA + Enzyme N6-(dihydrolipoyl)lysine <=> CoA + Enzyme N6-(S-propyldihydrolipoyl)lysine (R10998, EC 2.3.1.168). Catalysed by 2-oxoisovalerate dehydrogenase E2 component (dihydrolipoyl transacylase): ASQ49_06635.
  Enzyme N6-(dihydrolipoyl)lysine => Enzyme N6-(lipoyl)lysine. Enzyme N6-(dihydrolipoyl)lysine + NAD+ <=> Enzyme N6-(lipoyl)lysine + NADH + H+ (R07618, EC 1.8.1.4). Catalysed by dihydrolipoyl dehydrogenase: ASQ49_13100.
  beta-Alanine <=> 3-Oxopropanoate. beta-Alanine + 2-Oxoglutarate <=> 3-Oxopropanoate + L-Glutamate (R00908, EC 2.6.1.19). Catalysed by 4-aminobutyrate aminotransferase: ASQ49_06555; 4-aminobutyrate aminotransferase / (S)-3-amino-2-methylpropionate transaminase / 5-aminovalerate transaminase: ASQ49_15265.
  Acetyl-CoA => Malonyl-CoA. ATP + Acetyl-CoA + HCO3- <=> ADP + Orthophosphate + Malonyl-CoA (R00742, EC 6.4.1.2). Catalysed by acetyl-CoA/propionyl-CoA/long-chain acyl-CoA carboxylase, biotin carboxylase, biotin carboxyl carrier protein: ASQ49_09865.
  Malonyl-CoA <=> Acetyl-CoA. Malonyl-CoA + Pyruvate <=> Acetyl-CoA + Oxaloacetate (R00353, EC 2.1.3.1). Catalysed by methylmalonyl-CoA carboxyltransferase 5S subunit: ASQ49_00825; methylmalonyl-CoA carboxyltransferase 12S subunit: ASQ49_00815, ASQ49_00820; methylmalonyl-CoA carboxyltransferase 1.3S subunit: ASQ49_00810.
  (S)-Methylmalonyl-CoA <=> Propanoyl-CoA. (S)-Methylmalonyl-CoA + Pyruvate <=> Propanoyl-CoA + Oxaloacetate (R00930, EC 2.1.3.1). Catalysed by methylmalonyl-CoA carboxyltransferase 5S subunit: ASQ49_00825.
  (S)-Methylmalonate semialdehyde => Propanoyl-CoA. (S)-Methylmalonate semialdehyde + CoA + NAD+ <=> Propanoyl-CoA + CO2 + NADH + H+ (R00935, EC 1.2.1.27). Catalysed by malonate-semialdehyde dehydrogenase (acetylating) / methylmalonate-semialdehyde dehydrogenase: ASQ49_04420, ASQ49_05165.
  Succinate <=> Succinyl-CoA. ATP + Succinate + CoA <=> ADP + Orthophosphate + Succinyl-CoA (R00405, EC 6.2.1.5). Catalysed by succinyl-CoA synthetase alpha subunit: ASQ49_09665; succinyl-CoA synthetase beta subunit: ASQ49_09660.
  2-Hydroxybutanoic acid <=> 2-Oxobutanoate. 2-Hydroxybutanoic acid + NAD+ <=> 2-Oxobutanoate + NADH + H+ (R01000, EC 1.1.1.27). Catalysed by L-lactate dehydrogenase: ASQ49_04850, ASQ49_04870.

Other genes on the map
  ASQ49_14240: acetyl-coenzyme
  ASQ49_14245: acetyl-coenzyme
